ecYeastGEM_LpH (SysBioChalmers/workshops): Glycerophospholipid metabolism (part 2 of 10)
Organism: Saccharomyces cerevisiae S288C
1019 reactions and 41 genes.

- diphosphate [endoplasmic reticulum membrane] + CDP-diacylglycerol (1-18:0, 2-18:1) [endoplasmic reticulum membrane] + 3.1141e-05 prot_P38221 [cytoplasm] => H+ [endoplasmic reticulum membrane] + phosphatidate (1-18:0, 2-18:1) [endoplasmic reticulum membrane] + CTP [endoplasmic reticulum membrane]. CDP-diacylglycerol synthase (1-18:0, 2-18:1), ER membrane (reversible) (No1), encoded by CDS1 [YBR029C].
- H2O [endoplasmic reticulum membrane] + phosphatidate (1-18:0, 2-18:1) [endoplasmic reticulum membrane] + 2.4002e-05 prot_P32567 [cytoplasm] => phosphate [endoplasmic reticulum membrane] + diglyceride (1-18:0, 2-18:1) [endoplasmic reticulum membrane]. PA phosphatase (1-18:0, 2-18:1), ER membrane (No1), encoded by PAH1 [YMR165C].
- diglyceride (1-18:0, 2-18:1) [endoplasmic reticulum membrane] + CTP [endoplasmic reticulum membrane] + 1.3889e-05 prot_Q12382 [cytoplasm] => H+ [endoplasmic reticulum membrane] + phosphatidate (1-18:0, 2-18:1) [endoplasmic reticulum membrane] + CDP [endoplasmic reticulum membrane]. DAG kinase (1-18:0, 2-18:1), ER membrane (No1), encoded by DGK1 [YOR311C].
- diglyceride (1-18:0, 2-18:1) [endoplasmic reticulum membrane] + CDP-ethanolamine [endoplasmic reticulum membrane] + 0.0046975 prot_P22140 [cytoplasm] => H+ [endoplasmic reticulum membrane] + CMP [endoplasmic reticulum membrane] + phosphatidylethanolamine (1-18:0, 2-18:1) [endoplasmic reticulum membrane]. ethanolaminephosphotransferase (1-18:0, 2-18:1), ER membrane (No1), encoded by EPT1 [YHR123W].
- S-adenosyl-L-methionine + phosphatidylethanolamine (1-18:0, 2-18:1) => pmet_r_2494 in the endoplasmic reticulum membrane. PE methyltransferase (1-18:0, 2-18:1), ER membrane (arm), encoded by CHO2 [YGR157W] or OPI3 [YJR073C].
- 9.7012e-06 prot_P05374 [cytoplasm] + pmet_r_2494 [endoplasmic reticulum membrane] => H+ [endoplasmic reticulum membrane] + S-adenosyl-L-homocysteine [endoplasmic reticulum membrane] + phosphatidyl-N-methylethanolamine (1-18:0, 2-18:1) [endoplasmic reticulum membrane]. PE methyltransferase (1-18:0, 2-18:1), ER membrane (No1), encoded by CHO2 [YGR157W].
- S-adenosyl-L-methionine [endoplasmic reticulum membrane] + phosphatidyl-N-methylethanolamine (1-18:0, 2-18:1) [endoplasmic reticulum membrane] + 9.7012e-06 prot_P05375 [cytoplasm] => H+ [endoplasmic reticulum membrane] + S-adenosyl-L-homocysteine [endoplasmic reticulum membrane] + phosphatidyl-N,N-dimethylethanolamine (1-18:0, 2-18:1) [endoplasmic reticulum membrane]. phosphatidyl-N-methylethanolamine methyltransferase (1-18:0, 2-18:1), ER membrane (No1), encoded by OPI3 [YJR073C].
- S-adenosyl-L-methionine [endoplasmic reticulum membrane] + phosphatidyl-N,N-dimethylethanolamine (1-18:0, 2-18:1) [endoplasmic reticulum membrane] + 9.7012e-06 prot_P05375 [cytoplasm] => H+ [endoplasmic reticulum membrane] + S-adenosyl-L-homocysteine [endoplasmic reticulum membrane] + phosphatidylcholine (1-18:0, 2-18:1) [endoplasmic reticulum membrane]. phosphatidyl-N,N-dimethylethanolamine methyltransferase (1-18:0, 2-18:1), ER membrane (No1), encoded by OPI3 [YJR073C].
- H2O [endoplasmic reticulum membrane] + phosphatidylcholine (1-18:0, 2-18:1) [endoplasmic reticulum membrane] + 2.6168e-07 prot_Q04958 [cytoplasm] => H+ [endoplasmic reticulum membrane] + oleate [endoplasmic reticulum membrane] + 1-acylglycerophosphocholine (18:0) [endoplasmic reticulum membrane]. PC phospholipase B (1-18:0, 2-18:1), ER membrane (No1), encoded by NTE1 [YML059C].
- 9.7012e-06 prot_P05375 [cytoplasm] + pmet_r_2494 [endoplasmic reticulum membrane] => H+ [endoplasmic reticulum membrane] + S-adenosyl-L-homocysteine [endoplasmic reticulum membrane] + phosphatidyl-N-methylethanolamine (1-18:0, 2-18:1) [endoplasmic reticulum membrane]. PE methyltransferase (1-18:0, 2-18:1), ER membrane (No2), encoded by OPI3 [YJR073C].
- diglyceride (1-18:0, 2-18:1) + CDP-choline => pmet_r_2534 in the endoplasmic reticulum membrane. cholinephosphotransferase (1-18:0, 2-18:1), ER membrane (arm), encoded by EPT1 [YHR123W] or CPT1 [YNL130C].
- 0.0046975 prot_P22140 [cytoplasm] + pmet_r_2534 [endoplasmic reticulum membrane] => H+ [endoplasmic reticulum membrane] + CMP [endoplasmic reticulum membrane] + phosphatidylcholine (1-18:0, 2-18:1) [endoplasmic reticulum membrane]. cholinephosphotransferase (1-18:0, 2-18:1), ER membrane (No1), encoded by EPT1 [YHR123W].
- 0.99562 prot_P17898 [cytoplasm] + pmet_r_2534 [endoplasmic reticulum membrane] => H+ [endoplasmic reticulum membrane] + CMP [endoplasmic reticulum membrane] + phosphatidylcholine (1-18:0, 2-18:1) [endoplasmic reticulum membrane]. cholinephosphotransferase (1-18:0, 2-18:1), ER membrane (No2), encoded by CPT1 [YNL130C].
- H+ [endoplasmic reticulum membrane] + phosphatidate (1-18:1, 2-18:1) [endoplasmic reticulum membrane] + CTP [endoplasmic reticulum membrane] + 3.1141e-05 prot_P38221 [cytoplasm] => diphosphate [endoplasmic reticulum membrane] + CDP-diacylglycerol (1-18:1, 2-18:1) [endoplasmic reticulum membrane]. CDP-diacylglycerol synthase (1-18:1, 2-18:1), ER membrane (No1), encoded by CDS1 [YBR029C].
- CDP-diacylglycerol (1-18:1, 2-18:1) [endoplasmic reticulum membrane] + L-serine [endoplasmic reticulum membrane] + 8.547e-07 prot_P08456 [cytoplasm] => H+ [endoplasmic reticulum membrane] + CMP [endoplasmic reticulum membrane] + phosphatidyl-L-serine (1-18:1, 2-18:1) [endoplasmic reticulum membrane]. PS synthase (1-18:1, 2-18:1), ER membrane (No1), encoded by CHO1 [YER026C].
- CDP-diacylglycerol (1-18:1, 2-18:1) [endoplasmic reticulum membrane] + myo-inositol [endoplasmic reticulum membrane] + 0.00061275 prot_P06197 [cytoplasm] => H+ [endoplasmic reticulum membrane] + CMP [endoplasmic reticulum membrane] + 1-phosphatidyl-1D-myo-inositol (1-18:1, 2-18:1) [endoplasmic reticulum membrane]. PI synthase (1-18:1, 2-18:1), ER membrane (No1), encoded by PIS1 [YPR113W].
- diphosphate [endoplasmic reticulum membrane] + CDP-diacylglycerol (1-18:1, 2-18:1) [endoplasmic reticulum membrane] + 3.1141e-05 prot_P38221 [cytoplasm] => H+ [endoplasmic reticulum membrane] + phosphatidate (1-18:1, 2-18:1) [endoplasmic reticulum membrane] + CTP [endoplasmic reticulum membrane]. CDP-diacylglycerol synthase (1-18:1, 2-18:1), ER membrane (reversible) (No1), encoded by CDS1 [YBR029C].
- H2O [endoplasmic reticulum membrane] + phosphatidate (1-18:1, 2-18:1) [endoplasmic reticulum membrane] + 2.4002e-05 prot_P32567 [cytoplasm] => phosphate [endoplasmic reticulum membrane] + diglyceride (1-18:1, 2-18:1) [endoplasmic reticulum membrane]. PA phosphatase (1-18:1, 2-18:1), ER membrane (No1), encoded by PAH1 [YMR165C].
- diglyceride (1-18:1, 2-18:1) [endoplasmic reticulum membrane] + CTP [endoplasmic reticulum membrane] + 1.3889e-05 prot_Q12382 [cytoplasm] => H+ [endoplasmic reticulum membrane] + phosphatidate (1-18:1, 2-18:1) [endoplasmic reticulum membrane] + CDP [endoplasmic reticulum membrane]. DAG kinase (1-18:1, 2-18:1), ER membrane (No1), encoded by DGK1 [YOR311C].
- diglyceride (1-18:1, 2-18:1) [endoplasmic reticulum membrane] + CDP-ethanolamine [endoplasmic reticulum membrane] + 0.0046975 prot_P22140 [cytoplasm] => H+ [endoplasmic reticulum membrane] + CMP [endoplasmic reticulum membrane] + phosphatidylethanolamine (1-18:1, 2-18:1) [endoplasmic reticulum membrane]. ethanolaminephosphotransferase (1-18:1, 2-18:1), ER membrane (No1), encoded by EPT1 [YHR123W].
- S-adenosyl-L-methionine + phosphatidylethanolamine (1-18:1, 2-18:1) => pmet_r_2495 in the endoplasmic reticulum membrane. PE methyltransferase (1-18:1, 2-18:1), ER membrane (arm), encoded by CHO2 [YGR157W] or OPI3 [YJR073C].
- 9.7012e-06 prot_P05374 [cytoplasm] + pmet_r_2495 [endoplasmic reticulum membrane] => H+ [endoplasmic reticulum membrane] + S-adenosyl-L-homocysteine [endoplasmic reticulum membrane] + phosphatidyl-N-methylethanolamine (1-18:1, 2-18:1) [endoplasmic reticulum membrane]. PE methyltransferase (1-18:1, 2-18:1), ER membrane (No1), encoded by CHO2 [YGR157W].
- S-adenosyl-L-methionine [endoplasmic reticulum membrane] + phosphatidyl-N-methylethanolamine (1-18:1, 2-18:1) [endoplasmic reticulum membrane] + 9.7012e-06 prot_P05375 [cytoplasm] => H+ [endoplasmic reticulum membrane] + S-adenosyl-L-homocysteine [endoplasmic reticulum membrane] + phosphatidyl-N,N-dimethylethanolamine (1-18:1, 2-18:1) [endoplasmic reticulum membrane]. phosphatidyl-N-methylethanolamine methyltransferase (1-18:1, 2-18:1), ER membrane (No1), encoded by OPI3 [YJR073C].
- S-adenosyl-L-methionine [endoplasmic reticulum membrane] + phosphatidyl-N,N-dimethylethanolamine (1-18:1, 2-18:1) [endoplasmic reticulum membrane] + 9.7012e-06 prot_P05375 [cytoplasm] => H+ [endoplasmic reticulum membrane] + S-adenosyl-L-homocysteine [endoplasmic reticulum membrane] + phosphatidylcholine (1-18:1, 2-18:1) [endoplasmic reticulum membrane]. phosphatidyl-N,N-dimethylethanolamine methyltransferase (1-18:1, 2-18:1), ER membrane (No1), encoded by OPI3 [YJR073C].
- H2O [endoplasmic reticulum membrane] + phosphatidylcholine (1-18:1, 2-18:1) [endoplasmic reticulum membrane] + 2.6168e-07 prot_Q04958 [cytoplasm] => H+ [endoplasmic reticulum membrane] + oleate [endoplasmic reticulum membrane] + 1-acylglycerophosphocholine (18:1) [endoplasmic reticulum membrane]. PC phospholipase B (1-18:1, 2-18:1), ER membrane (No1), encoded by NTE1 [YML059C].
- 9.7012e-06 prot_P05375 [cytoplasm] + pmet_r_2495 [endoplasmic reticulum membrane] => H+ [endoplasmic reticulum membrane] + S-adenosyl-L-homocysteine [endoplasmic reticulum membrane] + phosphatidyl-N-methylethanolamine (1-18:1, 2-18:1) [endoplasmic reticulum membrane]. PE methyltransferase (1-18:1, 2-18:1), ER membrane (No2), encoded by OPI3 [YJR073C].
- diglyceride (1-18:1, 2-18:1) + CDP-choline => pmet_r_2535 in the endoplasmic reticulum membrane. cholinephosphotransferase (1-18:1, 2-18:1), ER membrane (arm), encoded by EPT1 [YHR123W] or CPT1 [YNL130C].
- 0.0046975 prot_P22140 [cytoplasm] + pmet_r_2535 [endoplasmic reticulum membrane] => H+ [endoplasmic reticulum membrane] + CMP [endoplasmic reticulum membrane] + phosphatidylcholine (1-18:1, 2-18:1) [endoplasmic reticulum membrane]. cholinephosphotransferase (1-18:1, 2-18:1), ER membrane (No1), encoded by EPT1 [YHR123W].
- 0.99562 prot_P17898 [cytoplasm] + pmet_r_2535 [endoplasmic reticulum membrane] => H+ [endoplasmic reticulum membrane] + CMP [endoplasmic reticulum membrane] + phosphatidylcholine (1-18:1, 2-18:1) [endoplasmic reticulum membrane]. cholinephosphotransferase (1-18:1, 2-18:1), ER membrane (No2), encoded by CPT1 [YNL130C].
- diglyceride (1-16:0, 2-16:1) [endoplasmic reticulum membrane] + CDP-ethanolamine [endoplasmic reticulum membrane] + 0.0046975 prot_P22140 [cytoplasm] => H+ [endoplasmic reticulum membrane] + CMP [endoplasmic reticulum membrane] + phosphatidylethanolamine (1-16:0, 2-16:1) [endoplasmic reticulum membrane]. ethanolaminephosphotransferase (1-16:0, 2-16:1), ER membrane (No1), encoded by EPT1 [YHR123W].
- phosphatidylethanolamine (1-16:0, 2-16:1) + S-adenosyl-L-methionine => pmet_r_2488 in the endoplasmic reticulum membrane. PE methyltransferase (1-16:0, 2-16:1), ER membrane (arm), encoded by CHO2 [YGR157W] or OPI3 [YJR073C].
- pmet_r_2488 [endoplasmic reticulum membrane] + 9.7012e-06 prot_P05374 [cytoplasm] => H+ [endoplasmic reticulum membrane] + S-adenosyl-L-homocysteine [endoplasmic reticulum membrane] + phosphatidyl-N-methylethanolamine (1-16:0, 2-16:1) [endoplasmic reticulum membrane]. PE methyltransferase (1-16:0, 2-16:1), ER membrane (No1), encoded by CHO2 [YGR157W].
- S-adenosyl-L-methionine [endoplasmic reticulum membrane] + phosphatidyl-N-methylethanolamine (1-16:0, 2-16:1) [endoplasmic reticulum membrane] + 9.7012e-06 prot_P05375 [cytoplasm] => H+ [endoplasmic reticulum membrane] + S-adenosyl-L-homocysteine [endoplasmic reticulum membrane] + phosphatidyl-N,N-dimethylethanolamine (1-16:0, 2-16:1) [endoplasmic reticulum membrane]. phosphatidyl-N-methylethanolamine methyltransferase (1-16:0, 2-16:1), ER membrane (No1), encoded by OPI3 [YJR073C].
- S-adenosyl-L-methionine [endoplasmic reticulum membrane] + phosphatidyl-N,N-dimethylethanolamine (1-16:0, 2-16:1) [endoplasmic reticulum membrane] + 9.7012e-06 prot_P05375 [cytoplasm] => H+ [endoplasmic reticulum membrane] + S-adenosyl-L-homocysteine [endoplasmic reticulum membrane] + phosphatidylcholine (1-16:0, 2-16:1) [endoplasmic reticulum membrane]. phosphatidyl-N,N-dimethylethanolamine methyltransferase (1-16:0, 2-16:1), ER membrane (No1), encoded by OPI3 [YJR073C].
- H2O [endoplasmic reticulum membrane] + phosphatidylcholine (1-16:0, 2-16:1) [endoplasmic reticulum membrane] + 2.6168e-07 prot_Q04958 [cytoplasm] => H+ [endoplasmic reticulum membrane] + palmitoleate [endoplasmic reticulum membrane] + 1-acylglycerophosphocholine (16:0) [endoplasmic reticulum membrane]. PC phospholipase B (1-16:0, 2-16:1), ER membrane (No1), encoded by NTE1 [YML059C].
- pmet_r_2488 [endoplasmic reticulum membrane] + 9.7012e-06 prot_P05375 [cytoplasm] => H+ [endoplasmic reticulum membrane] + S-adenosyl-L-homocysteine [endoplasmic reticulum membrane] + phosphatidyl-N-methylethanolamine (1-16:0, 2-16:1) [endoplasmic reticulum membrane]. PE methyltransferase (1-16:0, 2-16:1), ER membrane (No2), encoded by OPI3 [YJR073C].
- diglyceride (1-16:0, 2-16:1) + CDP-choline => pmet_r_2528 in the endoplasmic reticulum membrane. cholinephosphotransferase (1-16:0, 2-16:1), ER membrane (arm), encoded by EPT1 [YHR123W] or CPT1 [YNL130C].
- 0.0046975 prot_P22140 [cytoplasm] + pmet_r_2528 [endoplasmic reticulum membrane] => H+ [endoplasmic reticulum membrane] + CMP [endoplasmic reticulum membrane] + phosphatidylcholine (1-16:0, 2-16:1) [endoplasmic reticulum membrane]. cholinephosphotransferase (1-16:0, 2-16:1), ER membrane (No1), encoded by EPT1 [YHR123W].
- pmet_r_2528 [endoplasmic reticulum membrane] + 0.99562 prot_P17898 [cytoplasm] => H+ [endoplasmic reticulum membrane] + CMP [endoplasmic reticulum membrane] + phosphatidylcholine (1-16:0, 2-16:1) [endoplasmic reticulum membrane]. cholinephosphotransferase (1-16:0, 2-16:1), ER membrane (No2), encoded by CPT1 [YNL130C].
- oleoyl-CoA + 1-acyl-sn-glycerol 3-phosphate (16:0) => pmet_r_2333 in the endoplasmic reticulum membrane. 1-acyl-sn-glycerol-3-phosphate acyltransferase (1-16:0, 2-18:1), ER membrane (arm), encoded by SLC1 [YDL052C] or ALE1 [YOR175C].
- pmet_r_2333 [endoplasmic reticulum membrane] + 0.0037037 prot_P33333 [cytoplasm] => CoA [endoplasmic reticulum membrane] + phosphatidate (1-16:0, 2-18:1) [endoplasmic reticulum membrane]. 1-acyl-sn-glycerol-3-phosphate acyltransferase (1-16:0, 2-18:1), ER membrane (No1), encoded by SLC1 [YDL052C].
- 8.2305e-06 prot_Q08548 [cytoplasm] + pmet_r_2333 [endoplasmic reticulum membrane] => CoA [endoplasmic reticulum membrane] + phosphatidate (1-16:0, 2-18:1) [endoplasmic reticulum membrane]. 1-acyl-sn-glycerol-3-phosphate acyltransferase (1-16:0, 2-18:1), ER membrane (No2), encoded by ALE1 [YOR175C].
- pmet_r_2308 [endoplasmic reticulum membrane] + 0.0030259 prot_P36148 [cytoplasm] => CoA [endoplasmic reticulum membrane] + 1-acyl-sn-glycerol 3-phosphate (16:0) [endoplasmic reticulum membrane]. glycerol-3-phosphate acyltransferase (16:0), ER membrane (No2), encoded by GPT2 [YKR067W].
- palmitoleoyl-CoA(4-) + glycerol 3-phosphate => pmet_r_2309 in the endoplasmic reticulum membrane. glycerol-3-phosphate acyltransferase (16:1), ER membrane (arm), encoded by SCT1 [YBL011W] or GPT2 [YKR067W].
- 0.0030259 prot_P32784 [cytoplasm] + pmet_r_2309 [endoplasmic reticulum membrane] => CoA [endoplasmic reticulum membrane] + 1-acyl-sn-glycerol 3-phosphate (16:1) [endoplasmic reticulum membrane]. glycerol-3-phosphate acyltransferase (16:1), ER membrane (No1), encoded by SCT1 [YBL011W].
- palmitoleoyl-CoA(4-) [endoplasmic reticulum membrane] + 1-acyl-sn-glycerol 3-phosphate (16:1) [endoplasmic reticulum membrane] + 8.2305e-06 prot_Q08548 [cytoplasm] => CoA [endoplasmic reticulum membrane] + phosphatidate (1-16:1, 2-16:1) [endoplasmic reticulum membrane]. 1-acyl-sn-glycerol-3-phosphate acyltransferase (1-16:1, 2-16:1), ER membrane (No1), encoded by ALE1 [YOR175C].
- oleoyl-CoA + 1-acyl-sn-glycerol 3-phosphate (16:1) => pmet_r_2335 in the endoplasmic reticulum membrane. 1-acyl-sn-glycerol-3-phosphate acyltransferase (1-16:1, 2-18:1), ER membrane (arm), encoded by SLC1 [YDL052C] or ALE1 [YOR175C].
- 0.0037037 prot_P33333 [cytoplasm] + pmet_r_2335 [endoplasmic reticulum membrane] => CoA [endoplasmic reticulum membrane] + phosphatidate (1-16:1, 2-18:1) [endoplasmic reticulum membrane]. 1-acyl-sn-glycerol-3-phosphate acyltransferase (1-16:1, 2-18:1), ER membrane (No1), encoded by SLC1 [YDL052C].
- 8.2305e-06 prot_Q08548 [cytoplasm] + pmet_r_2335 [endoplasmic reticulum membrane] => CoA [endoplasmic reticulum membrane] + phosphatidate (1-16:1, 2-18:1) [endoplasmic reticulum membrane]. 1-acyl-sn-glycerol-3-phosphate acyltransferase (1-16:1, 2-18:1), ER membrane (No2), encoded by ALE1 [YOR175C].
- 0.0030259 prot_P36148 [cytoplasm] + pmet_r_2309 [endoplasmic reticulum membrane] => CoA [endoplasmic reticulum membrane] + 1-acyl-sn-glycerol 3-phosphate (16:1) [endoplasmic reticulum membrane]. glycerol-3-phosphate acyltransferase (16:1), ER membrane (No2), encoded by GPT2 [YKR067W].
- stearoyl-CoA [endoplasmic reticulum membrane] + glycerol 3-phosphate [endoplasmic reticulum membrane] + 0.0030259 prot_P36148 [cytoplasm] => CoA [endoplasmic reticulum membrane] + 1-acyl-sn-glycerol 3-phosphate (18:0) [endoplasmic reticulum membrane]. glycerol-3-phosphate acyltransferase (18:0), ER membrane (No1), encoded by GPT2 [YKR067W].
- palmitoleoyl-CoA(4-) [endoplasmic reticulum membrane] + 1-acyl-sn-glycerol 3-phosphate (18:0) [endoplasmic reticulum membrane] + 8.2305e-06 prot_Q08548 [cytoplasm] => CoA [endoplasmic reticulum membrane] + phosphatidate (1-18:0, 2-16:1) [endoplasmic reticulum membrane]. 1-acyl-sn-glycerol-3-phosphate acyltransferase (1-18:0, 2-16:1), ER membrane (No1), encoded by ALE1 [YOR175C].
- oleoyl-CoA + 1-acyl-sn-glycerol 3-phosphate (18:0) => pmet_r_2337 in the endoplasmic reticulum membrane. 1-acyl-sn-glycerol-3-phosphate acyltransferase (1-18:0, 2-18:1), ER membrane (arm), encoded by SLC1 [YDL052C] or ALE1 [YOR175C].
- 0.0037037 prot_P33333 [cytoplasm] + pmet_r_2337 [endoplasmic reticulum membrane] => CoA [endoplasmic reticulum membrane] + phosphatidate (1-18:0, 2-18:1) [endoplasmic reticulum membrane]. 1-acyl-sn-glycerol-3-phosphate acyltransferase (1-18:0, 2-18:1), ER membrane (No1), encoded by SLC1 [YDL052C].
- 8.2305e-06 prot_Q08548 [cytoplasm] + pmet_r_2337 [endoplasmic reticulum membrane] => CoA [endoplasmic reticulum membrane] + phosphatidate (1-18:0, 2-18:1) [endoplasmic reticulum membrane]. 1-acyl-sn-glycerol-3-phosphate acyltransferase (1-18:0, 2-18:1), ER membrane (No2), encoded by ALE1 [YOR175C].
- oleoyl-CoA [endoplasmic reticulum membrane] + glycerol 3-phosphate [endoplasmic reticulum membrane] + 0.0030259 prot_P36148 [cytoplasm] => CoA [endoplasmic reticulum membrane] + 1-acyl-sn-glycerol 3-phosphate (18:1) [endoplasmic reticulum membrane]. glycerol-3-phosphate acyltransferase (18:1), ER membrane (No1), encoded by GPT2 [YKR067W].
- palmitoleoyl-CoA(4-) [endoplasmic reticulum membrane] + 1-acyl-sn-glycerol 3-phosphate (18:1) [endoplasmic reticulum membrane] + 8.2305e-06 prot_Q08548 [cytoplasm] => CoA [endoplasmic reticulum membrane] + phosphatidate (1-18:1, 2-16:1) [endoplasmic reticulum membrane]. 1-acyl-sn-glycerol-3-phosphate acyltransferase (1-18:1, 2-16:1), ER membrane (No1), encoded by ALE1 [YOR175C].
- oleoyl-CoA + 1-acyl-sn-glycerol 3-phosphate (18:1) => pmet_r_2339 in the endoplasmic reticulum membrane. 1-acyl-sn-glycerol-3-phosphate acyltransferase (1-18:1, 2-18:1), ER membrane (arm), encoded by SLC1 [YDL052C] or ALE1 [YOR175C].
- 0.0037037 prot_P33333 [cytoplasm] + pmet_r_2339 [endoplasmic reticulum membrane] => CoA [endoplasmic reticulum membrane] + phosphatidate (1-18:1, 2-18:1) [endoplasmic reticulum membrane]. 1-acyl-sn-glycerol-3-phosphate acyltransferase (1-18:1, 2-18:1), ER membrane (No1), encoded by SLC1 [YDL052C].
- 8.2305e-06 prot_Q08548 [cytoplasm] + pmet_r_2339 [endoplasmic reticulum membrane] => CoA [endoplasmic reticulum membrane] + phosphatidate (1-18:1, 2-18:1) [endoplasmic reticulum membrane]. 1-acyl-sn-glycerol-3-phosphate acyltransferase (1-18:1, 2-18:1), ER membrane (No2), encoded by ALE1 [YOR175C].
- palmitoyl-CoA + dihydroxyacetone phosphate => pmet_r_2312 in the endoplasmic reticulum membrane. dihydroxyacetone phosphate acyltransferase (16:0), ER membrane (arm), encoded by SCT1 [YBL011W] or GPT2 [YKR067W].
- 0.0030259 prot_P32784 [cytoplasm] + pmet_r_2312 [endoplasmic reticulum membrane] => CoA [endoplasmic reticulum membrane] + acylglycerone phosphate (16:0) [endoplasmic reticulum membrane]. dihydroxyacetone phosphate acyltransferase (16:0), ER membrane (No1), encoded by SCT1 [YBL011W].
- H+ [endoplasmic reticulum membrane] + NADPH [endoplasmic reticulum membrane] + acylglycerone phosphate (16:0) [endoplasmic reticulum membrane] + 0.12851 prot_P40471 [cytoplasm] => NADP(+) [endoplasmic reticulum membrane] + 1-acyl-sn-glycerol 3-phosphate (16:0) [endoplasmic reticulum membrane]. acyl dhap reductase (16:0), ER membrane (No1), encoded by AYR1 [YIL124W].
- 0.0030259 prot_P36148 [cytoplasm] + pmet_r_2312 [endoplasmic reticulum membrane] => CoA [endoplasmic reticulum membrane] + acylglycerone phosphate (16:0) [endoplasmic reticulum membrane]. dihydroxyacetone phosphate acyltransferase (16:0), ER membrane (No2), encoded by GPT2 [YKR067W].
- palmitoleoyl-CoA(4-) + dihydroxyacetone phosphate => pmet_r_2313 in the endoplasmic reticulum membrane. dihydroxyacetone phosphate acyltransferase (16:1), ER membrane (arm), encoded by SCT1 [YBL011W] or GPT2 [YKR067W].
- 0.0030259 prot_P32784 [cytoplasm] + pmet_r_2313 [endoplasmic reticulum membrane] => CoA [endoplasmic reticulum membrane] + acylglycerone phosphate (16:1) [endoplasmic reticulum membrane]. dihydroxyacetone phosphate acyltransferase (16:1), ER membrane (No1), encoded by SCT1 [YBL011W].
- H+ [endoplasmic reticulum membrane] + NADPH [endoplasmic reticulum membrane] + acylglycerone phosphate (16:1) [endoplasmic reticulum membrane] + 0.12851 prot_P40471 [cytoplasm] => NADP(+) [endoplasmic reticulum membrane] + 1-acyl-sn-glycerol 3-phosphate (16:1) [endoplasmic reticulum membrane]. acyl dhap reductase (16:1), ER membrane (No1), encoded by AYR1 [YIL124W].
- 0.0030259 prot_P36148 [cytoplasm] + pmet_r_2313 [endoplasmic reticulum membrane] => CoA [endoplasmic reticulum membrane] + acylglycerone phosphate (16:1) [endoplasmic reticulum membrane]. dihydroxyacetone phosphate acyltransferase (16:1), ER membrane (No2), encoded by GPT2 [YKR067W].
- stearoyl-CoA [endoplasmic reticulum membrane] + dihydroxyacetone phosphate [endoplasmic reticulum membrane] + 0.0030259 prot_P36148 [cytoplasm] => CoA [endoplasmic reticulum membrane] + acylglycerone phosphate (18:0) [endoplasmic reticulum membrane]. dihydroxyacetone phosphate acyltransferase (18:0), ER membrane (No1), encoded by GPT2 [YKR067W].
- H+ [endoplasmic reticulum membrane] + NADPH [endoplasmic reticulum membrane] + acylglycerone phosphate (18:0) [endoplasmic reticulum membrane] + 0.12851 prot_P40471 [cytoplasm] => NADP(+) [endoplasmic reticulum membrane] + 1-acyl-sn-glycerol 3-phosphate (18:0) [endoplasmic reticulum membrane]. acyl dhap reductase (18:0), ER membrane (No1), encoded by AYR1 [YIL124W].
- oleoyl-CoA [endoplasmic reticulum membrane] + dihydroxyacetone phosphate [endoplasmic reticulum membrane] + 0.0030259 prot_P36148 [cytoplasm] => CoA [endoplasmic reticulum membrane] + acylglycerone phosphate (18:1) [endoplasmic reticulum membrane]. dihydroxyacetone phosphate acyltransferase (18:1), ER membrane (No1), encoded by GPT2 [YKR067W].
- H+ [endoplasmic reticulum membrane] + NADPH [endoplasmic reticulum membrane] + acylglycerone phosphate (18:1) [endoplasmic reticulum membrane] + 0.12851 prot_P40471 [cytoplasm] => NADP(+) [endoplasmic reticulum membrane] + 1-acyl-sn-glycerol 3-phosphate (18:1) [endoplasmic reticulum membrane]. acyl dhap reductase (18:1), ER membrane (No1), encoded by AYR1 [YIL124W].
- glycerol 3-phosphate [lipid particle] + palmitoyl-CoA [lipid particle] + 0.0030259 prot_P36148 [cytoplasm] => CoA [lipid particle] + 1-acyl-sn-glycerol 3-phosphate (16:0) [lipid particle]. glycerol-3-phosphate acyltransferase (16:0), lipid particle (No1), encoded by GPT2 [YKR067W].
- oleoyl-CoA + 1-acyl-sn-glycerol 3-phosphate (16:0) => pmet_r_2340 in the lipid particle. 1-acyl-sn-glycerol-3-phosphate acyltransferase (1-16:0, 2-18:1), lipid particle (arm), encoded by SLC1 [YDL052C] or TGL4 [YKR089C] or TGL5 [YOR081C].
- 0.0037037 prot_P33333 [cytoplasm] + pmet_r_2340 [lipid particle] => CoA [lipid particle] + phosphatidate (1-16:0, 2-18:1) [lipid particle]. 1-acyl-sn-glycerol-3-phosphate acyltransferase (1-16:0, 2-18:1), lipid particle (No1), encoded by SLC1 [YDL052C].
- pmet_r_2340 [lipid particle] + 2.2584e-05 prot_P36165 [cytoplasm] => CoA [lipid particle] + phosphatidate (1-16:0, 2-18:1) [lipid particle]. 1-acyl-sn-glycerol-3-phosphate acyltransferase (1-16:0, 2-18:1), lipid particle (No2), encoded by TGL4 [YKR089C].
- pmet_r_2340 [lipid particle] + 2.2584e-05 prot_Q12043 [cytoplasm] => CoA [lipid particle] + phosphatidate (1-16:0, 2-18:1) [lipid particle]. 1-acyl-sn-glycerol-3-phosphate acyltransferase (1-16:0, 2-18:1), lipid particle (No3), encoded by TGL5 [YOR081C].
- glycerol 3-phosphate [lipid particle] + palmitoleoyl-CoA(4-) [lipid particle] + 0.0030259 prot_P36148 [cytoplasm] => CoA [lipid particle] + 1-acyl-sn-glycerol 3-phosphate (16:1) [lipid particle]. glycerol-3-phosphate acyltransferase (16:1), lipid particle (No1), encoded by GPT2 [YKR067W].
- oleoyl-CoA + 1-acyl-sn-glycerol 3-phosphate (16:1) => pmet_r_2341 in the lipid particle. 1-acyl-sn-glycerol-3-phosphate acyltransferase (1-16:1, 2-18:1), lipid particle (arm), encoded by SLC1 [YDL052C] or TGL4 [YKR089C] or TGL5 [YOR081C].
- 0.0037037 prot_P33333 [cytoplasm] + pmet_r_2341 [lipid particle] => CoA [lipid particle] + phosphatidate (1-16:1, 2-18:1) [lipid particle]. 1-acyl-sn-glycerol-3-phosphate acyltransferase (1-16:1, 2-18:1), lipid particle (No1), encoded by SLC1 [YDL052C].
- 2.2584e-05 prot_P36165 [cytoplasm] + pmet_r_2341 [lipid particle] => CoA [lipid particle] + phosphatidate (1-16:1, 2-18:1) [lipid particle]. 1-acyl-sn-glycerol-3-phosphate acyltransferase (1-16:1, 2-18:1), lipid particle (No2), encoded by TGL4 [YKR089C].
- 2.2584e-05 prot_Q12043 [cytoplasm] + pmet_r_2341 [lipid particle] => CoA [lipid particle] + phosphatidate (1-16:1, 2-18:1) [lipid particle]. 1-acyl-sn-glycerol-3-phosphate acyltransferase (1-16:1, 2-18:1), lipid particle (No3), encoded by TGL5 [YOR081C].
- glycerol 3-phosphate [lipid particle] + stearoyl-CoA [lipid particle] + 0.0030259 prot_P36148 [cytoplasm] => CoA [lipid particle] + 1-acyl-sn-glycerol 3-phosphate (18:0) [lipid particle]. glycerol-3-phosphate acyltransferase (18:0), lipid particle (No1), encoded by GPT2 [YKR067W].
- oleoyl-CoA + 1-acyl-sn-glycerol 3-phosphate (18:0) => pmet_r_2342 in the lipid particle. 1-acyl-sn-glycerol-3-phosphate acyltransferase (1-18:0, 2-18:1), lipid particle (arm), encoded by SLC1 [YDL052C] or TGL4 [YKR089C] or TGL5 [YOR081C].
- 0.0037037 prot_P33333 [cytoplasm] + pmet_r_2342 [lipid particle] => CoA [lipid particle] + phosphatidate (1-18:0, 2-18:1) [lipid particle]. 1-acyl-sn-glycerol-3-phosphate acyltransferase (1-18:0, 2-18:1), lipid particle (No1), encoded by SLC1 [YDL052C].
- 2.2584e-05 prot_P36165 [cytoplasm] + pmet_r_2342 [lipid particle] => CoA [lipid particle] + phosphatidate (1-18:0, 2-18:1) [lipid particle]. 1-acyl-sn-glycerol-3-phosphate acyltransferase (1-18:0, 2-18:1), lipid particle (No2), encoded by TGL4 [YKR089C].
- 2.2584e-05 prot_Q12043 [cytoplasm] + pmet_r_2342 [lipid particle] => CoA [lipid particle] + phosphatidate (1-18:0, 2-18:1) [lipid particle]. 1-acyl-sn-glycerol-3-phosphate acyltransferase (1-18:0, 2-18:1), lipid particle (No3), encoded by TGL5 [YOR081C].
- glycerol 3-phosphate [lipid particle] + oleoyl-CoA [lipid particle] + 0.0030259 prot_P36148 [cytoplasm] => CoA [lipid particle] + 1-acyl-sn-glycerol 3-phosphate (18:1) [lipid particle]. glycerol-3-phosphate acyltransferase (18:1), lipid particle (No1), encoded by GPT2 [YKR067W].
- oleoyl-CoA + 1-acyl-sn-glycerol 3-phosphate (18:1) => pmet_r_2343 in the lipid particle. 1-acyl-sn-glycerol-3-phosphate acyltransferase (1-18:1, 2-18:1), lipid particle (arm), encoded by SLC1 [YDL052C] or TGL4 [YKR089C] or TGL5 [YOR081C].
- 0.0037037 prot_P33333 [cytoplasm] + pmet_r_2343 [lipid particle] => CoA [lipid particle] + phosphatidate (1-18:1, 2-18:1) [lipid particle]. 1-acyl-sn-glycerol-3-phosphate acyltransferase (1-18:1, 2-18:1), lipid particle (No1), encoded by SLC1 [YDL052C].
- 2.2584e-05 prot_P36165 [cytoplasm] + pmet_r_2343 [lipid particle] => CoA [lipid particle] + phosphatidate (1-18:1, 2-18:1) [lipid particle]. 1-acyl-sn-glycerol-3-phosphate acyltransferase (1-18:1, 2-18:1), lipid particle (No2), encoded by TGL4 [YKR089C].
- 2.2584e-05 prot_Q12043 [cytoplasm] + pmet_r_2343 [lipid particle] => CoA [lipid particle] + phosphatidate (1-18:1, 2-18:1) [lipid particle]. 1-acyl-sn-glycerol-3-phosphate acyltransferase (1-18:1, 2-18:1), lipid particle (No3), encoded by TGL5 [YOR081C].
- dihydroxyacetone phosphate [lipid particle] + palmitoyl-CoA [lipid particle] + 0.0030259 prot_P36148 [cytoplasm] => CoA [lipid particle] + acylglycerone phosphate (16:0) [lipid particle]. dihydroxyacetone phosphate acyltransferase (16:0), lipid particle (No1), encoded by GPT2 [YKR067W].
- H+ [lipid particle] + acylglycerone phosphate (16:0) [lipid particle] + NADPH [lipid particle] + 0.12851 prot_P40471 [cytoplasm] => 1-acyl-sn-glycerol 3-phosphate (16:0) [lipid particle] + NADP(+) [lipid particle]. acyl dhap reductase (16:0), lipid particle (No1), encoded by AYR1 [YIL124W].
- dihydroxyacetone phosphate [lipid particle] + palmitoleoyl-CoA(4-) [lipid particle] + 0.0030259 prot_P36148 [cytoplasm] => CoA [lipid particle] + acylglycerone phosphate (16:1) [lipid particle]. dihydroxyacetone phosphate acyltransferase (16:1), lipid particle (No1), encoded by GPT2 [YKR067W].
- H+ [lipid particle] + acylglycerone phosphate (16:1) [lipid particle] + NADPH [lipid particle] + 0.12851 prot_P40471 [cytoplasm] => 1-acyl-sn-glycerol 3-phosphate (16:1) [lipid particle] + NADP(+) [lipid particle]. acyl dhap reductase (16:1), lipid particle (No1), encoded by AYR1 [YIL124W].
- dihydroxyacetone phosphate [lipid particle] + stearoyl-CoA [lipid particle] + 0.0030259 prot_P36148 [cytoplasm] => CoA [lipid particle] + acylglycerone phosphate (18:0) [lipid particle]. dihydroxyacetone phosphate acyltransferase (18:0), lipid particle (No1), encoded by GPT2 [YKR067W].
- H+ [lipid particle] + acylglycerone phosphate (18:0) [lipid particle] + NADPH [lipid particle] + 0.12851 prot_P40471 [cytoplasm] => 1-acyl-sn-glycerol 3-phosphate (18:0) [lipid particle] + NADP(+) [lipid particle]. acyl dhap reductase (18:0), lipid particle (No1), encoded by AYR1 [YIL124W].
- dihydroxyacetone phosphate [lipid particle] + oleoyl-CoA [lipid particle] + 0.0030259 prot_P36148 [cytoplasm] => CoA [lipid particle] + acylglycerone phosphate (18:1) [lipid particle]. dihydroxyacetone phosphate acyltransferase (18:1), lipid particle (No1), encoded by GPT2 [YKR067W].
- H+ [lipid particle] + acylglycerone phosphate (18:1) [lipid particle] + NADPH [lipid particle] + 0.12851 prot_P40471 [cytoplasm] => 1-acyl-sn-glycerol 3-phosphate (18:1) [lipid particle] + NADP(+) [lipid particle]. acyl dhap reductase (18:1), lipid particle (No1), encoded by AYR1 [YIL124W].
- H+ [mitochondrial membrane] + phosphatidyl-L-serine (1-16:0, 2-16:1) [mitochondrial membrane] + 0.0052083 prot_P39006 [cytoplasm] => CO2 [mitochondrial membrane] + phosphatidylethanolamine (1-16:0, 2-16:1) [mitochondrial membrane]. PS decarboxylase (1-16:0, 2-16:1), mitochondrial membrane (No1), encoded by PSD1 [YNL169C].
- H+ [mitochondrial membrane] + phosphatidyl-L-serine (1-16:1, 2-16:1) [mitochondrial membrane] + 0.0052083 prot_P39006 [cytoplasm] => CO2 [mitochondrial membrane] + phosphatidylethanolamine (1-16:1, 2-16:1) [mitochondrial membrane]. PS decarboxylase (1-16:1, 2-16:1), mitochondrial membrane (No1), encoded by PSD1 [YNL169C].
- H+ [mitochondrial membrane] + phosphatidyl-L-serine (1-18:0, 2-16:1) [mitochondrial membrane] + 0.0052083 prot_P39006 [cytoplasm] => CO2 [mitochondrial membrane] + phosphatidylethanolamine (1-18:0, 2-16:1) [mitochondrial membrane]. PS decarboxylase (1-18:0, 2-16:1), mitochondrial membrane (No1), encoded by PSD1 [YNL169C].
- H+ [mitochondrial membrane] + phosphatidyl-L-serine (1-18:1, 2-16:1) [mitochondrial membrane] + 0.0052083 prot_P39006 [cytoplasm] => CO2 [mitochondrial membrane] + phosphatidylethanolamine (1-18:1, 2-16:1) [mitochondrial membrane]. PS decarboxylase (1-18:1, 2-16:1), mitochondrial membrane (No1), encoded by PSD1 [YNL169C].
- H+ [mitochondrial membrane] + phosphatidyl-L-serine (1-16:0, 2-18:1) [mitochondrial membrane] + 0.0052083 prot_P39006 [cytoplasm] => CO2 [mitochondrial membrane] + phosphatidylethanolamine (1-16:0, 2-18:1) [mitochondrial membrane]. PS decarboxylase (1-16:0, 2-18:1), mitochondrial membrane (No1), encoded by PSD1 [YNL169C].
- H+ [mitochondrial membrane] + phosphatidyl-L-serine (1-16:1, 2-18:1) [mitochondrial membrane] + 0.0052083 prot_P39006 [cytoplasm] => CO2 [mitochondrial membrane] + phosphatidylethanolamine (1-16:1, 2-18:1) [mitochondrial membrane]. PS decarboxylase (1-16:1, 2-18:1), mitochondrial membrane (No1), encoded by PSD1 [YNL169C].
- H+ [mitochondrial membrane] + phosphatidyl-L-serine (1-18:0, 2-18:1) [mitochondrial membrane] + 0.0052083 prot_P39006 [cytoplasm] => CO2 [mitochondrial membrane] + phosphatidylethanolamine (1-18:0, 2-18:1) [mitochondrial membrane]. PS decarboxylase (1-18:0, 2-18:1), mitochondrial membrane (No1), encoded by PSD1 [YNL169C].
- H+ [mitochondrial membrane] + phosphatidyl-L-serine (1-18:1, 2-18:1) [mitochondrial membrane] + 0.0052083 prot_P39006 [cytoplasm] => CO2 [mitochondrial membrane] + phosphatidylethanolamine (1-18:1, 2-18:1) [mitochondrial membrane]. PS decarboxylase (1-18:1, 2-18:1), mitochondrial membrane (No1), encoded by PSD1 [YNL169C].
- phosphatidyl-L-serine (1-16:0, 2-16:1) [Golgi membrane] + H+ [Golgi membrane] + 0.0052083 prot_P53037 [cytoplasm] => CO2 [Golgi membrane] + phosphatidylethanolamine (1-16:0, 2-16:1) [Golgi membrane]. PS decarboxylase (1-16:0, 2-16:1), Golgi membrane (No1), encoded by PSD2 [YGR170W].
- H+ [Golgi membrane] + phosphatidyl-L-serine (1-16:1, 2-16:1) [Golgi membrane] + 0.0052083 prot_P53037 [cytoplasm] => CO2 [Golgi membrane] + phosphatidylethanolamine (1-16:1, 2-16:1) [Golgi membrane]. PS decarboxylase (1-16:1, 2-16:1), Golgi membrane (No1), encoded by PSD2 [YGR170W].
- H+ [Golgi membrane] + phosphatidyl-L-serine (1-18:0, 2-16:1) [Golgi membrane] + 0.0052083 prot_P53037 [cytoplasm] => CO2 [Golgi membrane] + phosphatidylethanolamine (1-18:0, 2-16:1) [Golgi membrane]. PS decarboxylase (1-18:0, 2-16:1), Golgi membrane (No1), encoded by PSD2 [YGR170W].
- H+ [Golgi membrane] + phosphatidyl-L-serine (1-18:1, 2-16:1) [Golgi membrane] + 0.0052083 prot_P53037 [cytoplasm] => CO2 [Golgi membrane] + phosphatidylethanolamine (1-18:1, 2-16:1) [Golgi membrane]. PS decarboxylase (1-18:1, 2-16:1), Golgi membrane (No1), encoded by PSD2 [YGR170W].
- H+ [Golgi membrane] + phosphatidyl-L-serine (1-16:0, 2-18:1) [Golgi membrane] + 0.0052083 prot_P53037 [cytoplasm] => CO2 [Golgi membrane] + phosphatidylethanolamine (1-16:0, 2-18:1) [Golgi membrane]. PS decarboxylase (1-16:0, 2-18:1), Golgi membrane (No1), encoded by PSD2 [YGR170W].
- H+ [Golgi membrane] + phosphatidyl-L-serine (1-16:1, 2-18:1) [Golgi membrane] + 0.0052083 prot_P53037 [cytoplasm] => CO2 [Golgi membrane] + phosphatidylethanolamine (1-16:1, 2-18:1) [Golgi membrane]. PS decarboxylase (1-16:1, 2-18:1), Golgi membrane (No1), encoded by PSD2 [YGR170W].
- H+ [Golgi membrane] + phosphatidyl-L-serine (1-18:0, 2-18:1) [Golgi membrane] + 0.0052083 prot_P53037 [cytoplasm] => CO2 [Golgi membrane] + phosphatidylethanolamine (1-18:0, 2-18:1) [Golgi membrane]. PS decarboxylase (1-18:0, 2-18:1), Golgi membrane (No1), encoded by PSD2 [YGR170W].
- H+ [Golgi membrane] + phosphatidyl-L-serine (1-18:1, 2-18:1) [Golgi membrane] + 0.0052083 prot_P53037 [cytoplasm] => CO2 [Golgi membrane] + phosphatidylethanolamine (1-18:1, 2-18:1) [Golgi membrane]. PS decarboxylase (1-18:1, 2-18:1), Golgi membrane (No1), encoded by PSD2 [YGR170W].